Ubiquinone and other terpenoid-quinone biosynthesis in Myroides odoratimimus CCUG 12901
Subsystem of AGORA2 Myroides odoratimimus CCUG 12901, a genome-scale metabolic model of Myroides odoratimimus CCUG 12901, version 2.01. It holds 19 reactions and 5 genes.
Reactions are grouped by the subsystem they have in other AGORA2 strains.

- chorismate => 4-hydroxybenzoate + Pyruvate in the cytoplasm. Chorismate pyruvate lyase (EC 4.1.3.40), no gene assigned. MetaNetX MNXR1161.
- 4-hydroxybenzoate + all-trans-Octaprenyl diphosphate => 3-Octaprenyl-4-hydroxybenzoate + Diphosphate in the cytoplasm. Hydroxybenzoate octaprenyltransferase (EC 2.5.1.39), no gene assigned. MetaNetX MNXR55621.
- 3-Octaprenyl-4-hydroxybenzoate + H+ => 2-Octaprenylphenol + CO2 in the cytoplasm. Octaprenyl-hydroxybenzoate decarboxylase (EC 4.1.1.-), no gene assigned. MetaNetX MNXR3978.
- 2-Octaprenylphenol + 2 ATP + 3 H2O + NAD+ => 2-Octaprenyl-6-hydroxyphenol + 2 ADP + 3 H+ + NADH + 2 phosphate in the cytoplasm. 2-Octaprenylphenol hydroxylase (anaerobic), no gene assigned. MetaNetX MNXR3981.
- 2-Octaprenyl-6-hydroxyphenol + S-Adenosyl-L-methionine => 2-Octaprenyl-6-methoxyphenol + S-Adenosyl-L-homocysteine + H+ in the cytoplasm. 2-octaprenyl-6-hydroxyphenol methylase (EC 2.1.1.222, 2.1.1.64), no gene assigned. MetaNetX MNXR3953.
- 2-Octaprenyl-6-methoxyphenol + 2 ATP + 3 H2O + NAD+ => 2-Octaprenyl-6-methoxy-1,4-benzoquinol + 2 ADP + 3 H+ + NADH + 2 phosphate in the cytoplasm. 2-octaprenyl-6-methoxyphenol hydroxylase (anaerobic) (EC 1.14.13.-), no gene assigned.
- 2-Octaprenyl-6-methoxy-1,4-benzoquinol + S-Adenosyl-L-methionine => 2-Octaprenyl-3-methyl-6-methoxy- 1,4-benzoquinol + S-Adenosyl-L-homocysteine + H+ in the cytoplasm. 2-Octaprenyl-6-methoxy-benzoquinol methylase (EC 2.1.1.201), no gene assigned. MetaNetX MNXR69584.
- 2-Octaprenyl-3-methyl-6-methoxy- 1,4-benzoquinol + 2 ATP + 3 H2O + NAD+ => 2-Octaprenyl-3-methyl-5-hydroxy-6-methoxy-1,4-benzoquinol + 2 ADP + 3 H+ + NADH + 2 phosphate in the cytoplasm. 2-Octaprenyl-3-methyl-6-methoxy-1,4-benzoquinol hydroxylase (anaerobic) (EC 1.14.13.-), no gene assigned. MetaNetX MNXR69587.
- 2-Octaprenyl-3-methyl-5-hydroxy-6-methoxy-1,4-benzoquinol + S-Adenosyl-L-methionine => S-Adenosyl-L-homocysteine + H+ + Ubiquinol-8 in the cytoplasm. 3-Dimethylubiquinonol 3-methyltransferase (EC 2.1.1.64), no gene assigned. MetaNetX MNXR1632.
- S-Adenosyl-L-homocysteine + H+ + Menaquinone 7 => 2-Demethylmenaquinone 7 + S-Adenosyl-L-methionine in the cytoplasm. S-adenosylmethione:2-demthylmenaquinone methyltransferase (menaquinone 7), reversed (EC 2.1.1.163), no gene assigned. MetaNetX MNXR81103.
- 2-Demethylmenaquinone 7 + CO2 + NADH + Diphosphate => 1,4-Dihydroxy-2-naphthoate + all-trans-Heptaprenyl diphosphate + NAD+ in the cytoplasm. 1,4-dihydroxy-2-naphthoate polyprenyltransferase (EC 2.5.1.74), no gene assigned. MetaNetX MNXR79883.
- 1,4-Dihydroxy-2-naphthoate + H+ + all-trans-Octaprenyl diphosphate => 2-Demethylmenaquinol 8 + CO2 + Diphosphate in the cytoplasm. 1,4-dihydroxy-2-naphthoate octaprenyltransferase (EC 2.5.1.74), no gene assigned. MetaNetX MNXR55224.
- 2-Demethylmenaquinol 8 + S-Adenosyl-L-methionine => S-Adenosyl-L-homocysteine + H+ + Menaquinol 8 in the cytoplasm. S-adenosylmethione:2-demthylmenaquinole methyltransferase (menaquinone 8) (EC 2.1.1.163), no gene assigned. MetaNetX MNXR710.
- chorismate <=> Isochorismate in the cytoplasm. isochorismate synthase (EC 5.4.99.6), encoded by HMPREF9714_RS09260 or HMPREF9714_RS09260. MetaNetX MNXR3070.
- 2-Oxoglutarate + H+ + Isochorismate => 2-Succinyl-5-enolpyruvyl-6-hydroxy-3-cyclohexene-1-carboxylate + CO2 in the cytoplasm. 2-succinyl-5-enolpyruvyl-6-hydroxy-3-cyclohexene-1-carboxylic-acid synthase (EC 2.2.1.9), encoded by HMPREF9714_RS11890. MetaNetX MNXR57284.
- 2-Succinyl-6-hydroxy-2,4-cyclohexadiene-1-carboxylate => H2O + o-Succinylbenzoate in the cytoplasm. O-succinylbenzoate-CoA synthase (EC 4.2.1.-), encoded by HMPREF9714_RS09465. MetaNetX MNXR4945.
- ATP + CoA + o-Succinylbenzoate => AMP + Diphosphate + O-Succinylbenzoyl-CoA in the cytoplasm. o-succinylbenzoate-CoA ligase (EC 6.2.1.26), encoded by HMPREF9714_RS13815. MetaNetX MNXR4944.
- H+ + O-Succinylbenzoyl-CoA => 1,4-Dihydroxy-2-naphthoyl-CoA + H2O in the cytoplasm. 1,4-dihydroxy-2-naphthoyl-CoA synthase, encoded by HMPREF9714_RS09440.
- O-Succinylbenzoyl-CoA => CoA + 1,4-Dihydroxy-2-naphthoate in the cytoplasm. naphthoate synthase (EC 4.1.3.36), encoded by HMPREF9714_RS09440. MetaNetX MNXR3857.

Genes: HMPREF9714_RS09440, HMPREF9714_RS09260, HMPREF9714_RS11890, HMPREF9714_RS13815, HMPREF9714_RS09465